KBase model GCF_000184345.1: Starch and sucrose metabolism
Organism: Winmispira thermophila DSM 6578
9 reactions and 13 genes.
The model file names no subsystems; reactions are grouped by the subsystem or pathway that their identifiers have in BiGG, VMH, KEGG or MetaCyc, so a group may be only a fragment of its pathway.

1. ATP:alpha-D-glucose-1-phosphate adenylyltransferase (rxn00695_c0), EC 2.7.7.27
   ATP + Glucose-1-phosphate ⇌ PPi + ADPglucose  (cytosol)
   Genes: SPITH_RS07170

2. alpha,alpha-Trehalose:orthophosphate beta-D-glucosyltransferase (rxn01966_c0), EC 2.4.1.64
   Phosphate + TRHL ⇌ D-Glucose + beta-D-Glucose 1-phosphate  (cytosol)
   Genes: SPITH_RS08010 and SPITH_RS08005

3. Maltose:phosphate 1-beta-D-glucosyltransferase (rxn01132_c0), EC 2.4.1.8
   Phosphate + Maltose ⇌ D-Glucose + beta-D-Glucose 1-phosphate  (cytosol)
   Genes: SPITH_RS08010 and SPITH_RS08005

4. Maltodextrin glucosidase (maltotriose) (rxn05746_c0), EC 2.4.1.8, 3.2.1.20
   H2O + Amylotriose ⇌ D-Glucose + Maltose  (cytosol)
   Genes: SPITH_RS03680

5. alpha,alpha-Trehalose glucohydrolase (rxn00007_c0), EC 3.2.1.28
   H2O + TRHL ⇌ 2 D-Glucose  (cytosol)
   Genes: SPITH_RS11550

6. maltose glucohydrolase (rxn00022_c0), EC 3.2.1.20
   H2O + Maltose → 2 D-Glucose  (cytosol)
   Genes: SPITH_RS03680 or (SPITH_RS07835 and SPITH_RS05310 and SPITH_RS07855)

7. beta-D-Glucose 1-phosphate 1,6-phosphomutase (rxn01967_c0), EC 5.4.2.6
   beta-D-Glucose 1-phosphate ⇌ beta-D-Glucose 6-phosphate  (cytosol)
   Genes: SPITH_RS08000

8. cellobiose glucohydrolase (rxn00020_c0), EC 3.2.1.21
   H2O + CELB → 2 beta-D-Glucose  (cytosol)
   Genes: SPITH_RS01840 and SPITH_RS03935 and SPITH_RS03915 and SPITH_RS07830

9. cellobiose glucohydrolase (rxn00222_c0), EC 3.2.1.21, 3.2.1.74
   H2O + CELB → 2 D-Glucose  (cytosol)
   Genes: SPITH_RS01840 and SPITH_RS03935 and SPITH_RS03915 and SPITH_RS07830

Genes: SPITH_RS03680, SPITH_RS07835, SPITH_RS05310, SPITH_RS07855, SPITH_RS07170, SPITH_RS08010, SPITH_RS08005, SPITH_RS01840, SPITH_RS03935, SPITH_RS03915, SPITH_RS07830, SPITH_RS08000, SPITH_RS11550